GCA_030284685.1 (dienerlab/2026_strain_course): UDP-alpha-D-galactose biosynthesis
Organism: an organism or community that the file does not name
3 reactions and 1 gene.

1. UDPglucose 4-epimerase, EC 5.1.3.2
   UDP-glucose <-> UDP-galactose  (cytosol)
   Genes: JASUZV010000001_1_249

2. UDP-N-acetyl-D-glucosamine 4-epimerase, EC 5.1.3.2
   UDP-N-acetylglucosamine <-> UDP-N-acetyl-D-galactosamine  (cytosol)
   Genes: JASUZV010000001_1_249

3. dTDPglucose 4-epimerase, EC 5.1.3.2
   dTDPglucose <-> dTDP-galactose  (cytosol)
   Genes: JASUZV010000001_1_249